A KEGG organism pathway
Organism: Calothrix sp. NIES-3974 (Prokaryotes > Bacteria > Cyanobacteriota > Calothrix)
Projected from a reference pathway through KEGG orthologs, so not all of it need apply to this organism.

Reactions
  L-Tyrosine <=> 3-(4-Hydroxyphenyl)pyruvate. L-Tyrosine + 2-Oxoglutarate <=> 3-(4-Hydroxyphenyl)pyruvate + L-Glutamate (R00734, EC 2.6.1.1, 2.6.1.9). Catalysed by aspartate aminotransferase: NIES3974_21690; histidinol-phosphate aminotransferase: NIES3974_03100, hisC (NIES3974_06990).
  3-(4-Hydroxyphenyl)pyruvate => Homogentisate. 3-(4-Hydroxyphenyl)pyruvate + Oxygen <=> Homogentisate + CO2 (R02521, EC 1.13.11.27). Catalysed by 4-hydroxyphenylpyruvate dioxygenase: NIES3974_39420.
  Succinate semialdehyde => Succinate. Succinate semialdehyde + NAD+ + H2O <=> Succinate + NADH + H+ (R00713, EC 1.2.1.16). Catalysed by succinate-semialdehyde dehydrogenase / glutarate-semialdehyde dehydrogenase: NIES3974_20270.
  Succinate semialdehyde => Succinate. Succinate semialdehyde + NADP+ + H2O <=> Succinate + NADPH + H+ (R00714, EC 1.2.1.16, 1.2.1.79). Catalysed by succinate-semialdehyde dehydrogenase / glutarate-semialdehyde dehydrogenase: NIES3974_20270.
  3,4-Dihydroxyphenylethyleneglycol <=> 3,4-Dihydroxymandelaldehyde. 3,4-Dihydroxyphenylethyleneglycol + NAD+ <=> 3,4-Dihydroxymandelaldehyde + NADH + H+ (R04880, EC 1.1.1.1). Catalysed by S-(hydroxymethyl)glutathione dehydrogenase / alcohol dehydrogenase: NIES3974_04890; acetaldehyde dehydrogenase / alcohol dehydrogenase: NIES3974_05410.

Name of this pathway: Tyrosine metabolism - Calothrix sp. NIES-3974
KEGG pathway cals00350
Class: Metabolism > Amino acid metabolism
